Folate biosynthesis in an organism or community that the file does not name
Subsystem of SRR9205718.asm1 (Gibbons-Lab/2021_microbiome_course_data), a genome-scale metabolic model of an organism or community that the file does not name. It holds 6 reactions and 4 genes.
The model file names no subsystems; reactions are grouped by the subsystem or pathway that their identifiers have in BiGG, VMH, KEGG or MetaCyc, so a group may be only a fragment of its pathway.

1. DACL
   4-aminobenzoate-glutamate + H2O + H+ ⇌ 4-Aminobenzoate + D-Glutamate  (cytosol)

2. Dihydropteroate synthase
   2 Amino 4 hydroxy 6 hydroxymethyl 7 8 dihydropteridine + 4-Aminobenzoate → Dihydropteroate + H2O  (cytosol)
   Genes: k141_67_156
   MetaNetX MNXR142732

3. Dihydrofolate:NAD+ oxidoreductase, EC 1.5.1.3
   Folate + H+ + NADH → 7,8-Dihydrofolate + NAD+  (cytosol)
   Genes: k141_43_104
   KEGG R02235; MetaNetX MNXR97399

4. Dihydroneopterin aldolase
   Dihydroneopterin → 2 Amino 4 hydroxy 6 hydroxymethyl 7 8 dihydropteridine + Glycolaldehyde  (cytosol)
   Genes: k141_157_72 or k141_158_176
   MetaNetX MNXR138235

5. 5,6,7,8-Tetrahydrofolate:NAD+ oxidoreductase, EC 1.5.1.3
   Folate + 2 H+ + 2 NADH → 2 NAD+ + 5,6,7,8-Tetrahydrofolate  (cytosol)
   Genes: k141_43_104
   KEGG R00937; MetaNetX MNXR104809

6. 5,6,7,8-Tetrahydrofolate:NADP+ oxidoreductase, EC 1.5.1.3
   Folate + 2 H+ + 2 NADPH → 2 NADP+ + 5,6,7,8-Tetrahydrofolate  (cytosol)
   Genes: k141_43_104
   KEGG R00940; MetaNetX MNXR104810

Genes: k141_43_104, k141_157_72, k141_158_176, k141_67_156